SRR9275565.asm1 (Gibbons-Lab/2021_microbiome_course_data): Nucleotides
Organism: an organism or community that the file does not name
7 reactions and 6 genes.
The model file names no subsystems; reactions are grouped by the subsystem or pathway that their identifiers have in BiGG, VMH, KEGG or MetaCyc, so a group may be only a fragment of its pathway.

1. Adenylate kinase (d form)
   DAMP + DATP <-> 2 DADP  (cytosol)
   Genes: k141_336_132

2. 3'-Phospho-5'-adenylyl sulfate 3'-phosphohydrolase, EC 3.1.3.7
   H2O + 3'-Phosphoadenylyl sulfate -> Adenosine 5'-phosphosulfate + Phosphate  (cytosol)
   Genes: k141_726_8

3. Adenylate kinase
   CMP + CTP <-> 2 CDP  (cytosol)
   Genes: k141_336_132

4. Adenylate kinase
   CTP + DCMP <-> CDP + DCDP  (cytosol)
   Genes: k141_336_132

5. Nucleoside-diphosphatase (dUDP), EC 3.6.1.23
   DUDP + H2O -> DUMP + H+ + Phosphate  (cytosol)
   Genes: k141_350_169

6. Nucleoside-diphosphate kinase (ATP dIDP), EC 2.7.4.6
   ATP + DIDP; 2'-deoxyinosine-5'-diphosphate(3-) <-> ADP + DITP(4-)  (cytosol)
   Genes: k141_336_132

7. Sulfate adenylyltransferase, EC 2.7.7.4
   ATP + H+ + Sulfate -> Adenosine 5'-phosphosulfate + Diphosphate  (cytosol)
   Genes: k141_726_6 or (k141_726_4 and k141_726_5)